One subsystem of GCA_900200035.1 (dienerlab/2026_strain_course), a genome-scale metabolic model of an organism or community that the file does not name: 4 reactions and 1 gene.

reaction | equation | compartment | EC | gene rule | PMID
3beta-hydroxy-4beta-methyl-5alpha-cholest-7-ene-4alpha-carboxylate:NAD+ 3-oxidoreductase (decarboxylating) | NAD + 3beta-Hydroxy-4beta-methyl-5alpha-cholest-7-ene-4alpha-carboxylate -> CO2 + NADH + 4alpha-Methyl-5alpha-cholest-7-en-3-one | cytosol | 1.1.1.170 | FZTC01000019_1_436 | -
3beta-hydroxy-4beta-methyl-5alpha-cholest-7-ene-4alpha-carboxylate:NADP+ 3-oxidoreductase (decarboxylating) | NADP + 3beta-Hydroxy-4beta-methyl-5alpha-cholest-7-ene-4alpha-carboxylate -> CO2 + NADPH + 4alpha-Methyl-5alpha-cholest-7-en-3-one | cytosol | 1.1.1.170 | FZTC01000019_1_436 | -
rxn06655 | 3 H+ + 3 O2 + 3 NADPH + Methostenol -> 4 H2O + CO2 + 3 NADP + Lathosterol | cytosol | 1.1.1.170 | FZTC01000019_1_436 | -
rxn07325 | NADP + 4alpha-Methylzymosterol-4-carboxylate -> CO2 + NADPH + 3-Keto-4-methylzymosterol | cytosol | 1.1.1.170 | FZTC01000019_1_436 | -

Subsystem: zymosterol biosynthesis